Cardiolipin Biosynthesis CL(i-12:0/i-18:0/i-18:0/i-22:0) (SMP0053233, PW054141)

Organism: Homo sapiens
Category: Disease

Description:
Cardiolipin (CL) is an important component of the inner mitochondrial membrane where it constitutes about 20% of the total lipid composition. It is essential for the optimal function of numerous enzymes that are involved in mitochondrial energy metabolism. (Wikipedia) Cardiolipin biosynthesis occurs mainly in the mitochondria, but there also exists an alternative synthesis route for CDP-diacylglycerol that takes place in the endoplasmic reticulum. This second route may supplement this pathway. All membrane-localized enzymes are coloured dark green in the image. First, dihydroxyacetone phosphate (or glycerone phosphate) from glycolysis is used by the cytosolic enzyme glycerol-3-phosphate dehydrogenase [NAD(+)] to synthesize sn-glycerol 3-phosphate. Second, the mitochondrial outer membrane enzyme glycerol-3-phosphate acyltransferase esterifies an acyl-group to the sn-1 position of sn-glycerol 3-phosphate to form 1-acyl-sn-glycerol 3-phosphate (lysophosphatidic acid or LPA). Third, the enzyme 1-acyl-sn-glycerol-3-phosphate acyltransferase converts LPA into phosphatidic acid (PA or 1,2-diacyl-sn-glycerol 3-phosphate) by esterifying an acyl-group to the sn-2 position of the glycerol backbone. PA is then transferred to the inner mitochondrial membrane to continue cardiolipin synthesis. Fourth, magnesium-dependent phosphatidate cytidylyltransferase catalyzes the conversion of PA into CDP-diacylglycerol. Fifth, CDP-diacylglycerol--glycerol-3-phosphate 3-phosphatidyltransferase synthesizes phosphatidylglycerophosphate (PGP). Sixth, phosphatidylglycerophosphatase and protein-tyrosine phosphatase dephosphorylates PGP to form phosphatidylglycerol (PG). Last, cardiolipin synthase catalyzes the synthesis of cardiolipin by transferring a phosphatidyl group from a second CDP-diacylglycerol to PG. It requires a divalent metal cation cofactor. Newly synthesized cardiolipins undergo remodeling, a process carried out by the enzyme tafazzin. A mutated tafazzin gene disrupts this post-synthetic remodeling and causes Barth syndrome (BTHS), an X-linked human disease (PMID: 16973164). BTHS patients seem to lack acyl specificity and consequently, many potential cardiolipin species can exist (PMID: 16226238).

Reactions:
1. NADH + Dihydroxyacetone phosphate + Hydrogen Ion => NAD + Glycerol 3-phosphate; catalysed by Glycerol-3-phosphate dehydrogenase [NAD(+)], cytoplasmic (GPD1)
2. Isododecanoyl-CoA + Glycerol 3-phosphate => Coenzyme A + LPA(i-12:0/0:0); catalysed by Glycerol-3-phosphate acyltransferase 1, mitochondrial (GPAM)
3. LPA(i-12:0/0:0) + Isooctadecanoyl-CoA => Coenzyme A + PA(i-12:0/i-18:0); catalysed by 1-acyl-sn-glycerol-3-phosphate acyltransferase epsilon (AGPAT5)
4. Cytidine triphosphate + PA(i-12:0/i-18:0) => CDP-DG(i-12:0/i-18:0) + Pyrophosphate; catalysed by Phosphatidate cytidylyltransferase 2 (CDS2); EC 2.7.7.41
5. CDP-DG(i-12:0/i-18:0) + Glycerol 3-phosphate => Cytidine monophosphate + PGP(i-12:0/i-18:0); catalysed by CDP-diacylglycerol--glycerol-3-phosphate 3-phosphatidyltransferase, mitochondrial (PGS1); EC 2.7.8.5
6. Water + PGP(i-12:0/i-18:0) => PG(i-12:0/i-18:0) + Phosphate; catalysed by Phosphatidylglycerophosphatase and protein-tyrosine phosphatase 1 (PTPMT1)
7. CDP-DG(i-18:0/i-22:0) + PG(i-12:0/i-18:0) => Cytidine monophosphate + CL(i-12:0/i-18:0/i-18:0/i-22:0); catalysed by Cardiolipin synthase (CRLS1)

Linked pathways:
Glycolysis via Dihydroxyacetone phosphate

Proteins:
Phosphatidate cytidylyltransferase 2 (CDS2, O95674); Cardiolipin synthase (CRLS1, Q9UJA2); CDP-diacylglycerol--glycerol-3-phosphate 3-phosphatidyltransferase, mitochondrial (PGS1, Q32NB8); Glycerol-3-phosphate acyltransferase 1, mitochondrial (GPAM, Q9HCL2); Glycerol-3-phosphate dehydrogenase [NAD(+)], cytoplasmic (GPD1, P21695); Phosphatidylglycerophosphatase and protein-tyrosine phosphatase 1 (PTPMT1, Q8WUK0); 1-acyl-sn-glycerol-3-phosphate acyltransferase epsilon (AGPAT5, Q9NUQ2)

Metabolites:
CDP-DG(i-12:0/i-18:0); CDP-DG(i-18:0/i-22:0); CL(i-12:0/i-18:0/i-18:0/i-22:0); Coenzyme A; Cytidine monophosphate; Cytidine triphosphate; Dihydroxyacetone phosphate; Glycerol 3-phosphate; Hydrogen Ion; Isododecanoyl-CoA; Isooctadecanoyl-CoA; LPA(i-12:0/0:0); NAD; NADH; PA(i-12:0/i-18:0); PG(i-12:0/i-18:0); PGP(i-12:0/i-18:0); Phosphate; Pyrophosphate; Water

References:
PMID 16678169, PMID 21173190, PMID 22409430, PMID 18238778, PMID 16460752, PMID 24549054, PMID 7772607, PMID 14702039, PMID 17974005